1134687.230 (emmamglass/ProbioticsAndWomensHealth): Reactions with no subsystem
Organism: Klebsiella michiganensis
120 reactions and 275 genes.
Gene identifiers with a prefix, such as koc:AB185_06330, appear to be sequence matches in KEGG and can belong to other species.

- 2-Hydroxyethyl-ThPP + Pyruvate <-> TPP + (2S)-2-hydroxy-2-methyl-3-oxobutanoate in the cytosol. (S)-2-Acetolactate pyruvate-lyase (carboxylating) (EC 2.2.1.6), encoded by koc:AB185_06330 or koe:A225_5759 or rub:GBA63_11955 or kox:KOX_10870 or koe:A225_3353 or kom:HR38_09595 or kox:KOX_06425 or kox:KOX_07450.
- 2-Oxobutyrate + 2-Hydroxyethyl-ThPP <-> 2-Aceto-2-hydroxybutanoate + TPP in the cytosol. (S)-2-Aceto-2-hydroxybutanoate pyruvate-lyase (carboxylating) (EC 2.2.1.6), encoded by koc:AB185_06330 or koe:A225_5759 or rub:GBA63_11955 or kox:KOX_10870 or koe:A225_3353 or kom:HR38_09595 or kox:KOX_06425 or kox:KOX_07450.
- Pyruvate + 2-Hydroxyethyl-ThPP <-> TPP + ALCTT in the cytosol. 2-Acetolactate pyruvate-lyase (carboxylating) (EC 2.2.1.6), encoded by koc:AB185_06330 or koe:A225_5759 or rub:GBA63_11955 or kox:KOX_10870 or koe:A225_3353 or kom:HR38_09595 or kox:KOX_06425.
- 1,3-Bisphospho-D-glycerate + H2O -> 3-Phosphoglycerate + Phosphate + H+ in the cytosol. Acylphosphatase (EC 3.6.1.7), encoded by kox:KOX_16295 or pecq:AD017_30410.
- N-Acetylmuramoyl-Ala + H2O <-> N-Acetyl-D-muramoate + L-Alanine in the cytosol. N-Acetylmuramoyl-Ala amidohydrolase (EC 3.5.1.28), encoded by asm:MOUSESFB_0218 or kox:KOX_26930 or cvc:BKX93_19480 or tmo:TMO_c0251 or cpo:COPRO5265_1143 or bal:BACI_c52250 or bsl:A7A1_0839 or kox:KOX_01555 or koe:A225_0437 or tao:THIAE_07100 or cth:Cthe_0605 or roc:HF520_02550 or jeh:EJN90_06415.
- 0.5 L-Alanine + 0.25 L-Arginine + 0.5 L-Asparagine + 0.5 L-Aspartate + 0.05 L-Cysteine + 0.25 L-Glutamine + 0.5 L-Glutamate + 0.5 Glycine + 0.05 L-Histidine + 0.5 L-Isoleucine + 0.5 L-Leucine + 0.5 L-Lysine + 0.25 L-Methionine + 0.5 L-Phenylalanine + 0.25 L-Proline + 0.5 L-Serine + 0.5 L-Threonine + 0.05 L-Tryptophan + 0.25 L-Tyrosine + 0.5 L-Valine + H2O + 20 ATP -> Protein biosynthesis + 20 ADP + 20 Phosphate in the cytosol. Protein biosynthesis, no gene assigned.
- 0.4 Protein biosynthesis + 0.15 RNA transcription + 0.05 DNA replication + 0.05 Lipid + 0.2 Cofactor Pool + 20 H2O + 20 ATP -> Biomass + 20 ADP + 20 Phosphate in the cytosol. Biomass Reaction, no gene assigned.
- cellobiose 6-phoshate + H2O <-> beta-D-Glucose + beta-D-Glucose 6-phosphate in the cytosol. 6-Phospho-Beta-D-Glucosyl-(1->4)-D-Glucose 6-Phosphoglucohydrolase (EC 3.2.1.86), encoded by kox:KOX_25655 or koc:AB185_12280 or kom:HR38_26840 or koy:J415_22355 or koc:AB185_11660 or sry:M621_16230 or kox:KOX_06100 or kox:KOX_18215 or kom:HR38_26755 or koc:AB185_33330 or kox:KOX_27145 or koc:AB185_19900 or sof:NCTC11214_02786 or kox:KOX_13335.
- Fructoselysine 6-phosphate + H2O <-> D-Lysine + beta-D-Glucose 6-phosphate in the cytosol. R08125 (EC 3.5.-.-), encoded by csh:Closa_3647.
- 5beta-Cholestane-3alpha,7alpha,26-triol + NAD <-> NADH + H+ + 3alpha,7alpha-Dihydroxy-5beta-cholestan-26-al in the cytosol. rxn03282 (EC 1.1.1.1), encoded by rpb:RPB_0946 or trb:HB776_05105 or reh:H16_B1699 or ret:RHE_CH00460 or koc:AB185_06630 or reh:H16_B0517.
- 3alpha,7alpha-Dihydroxy-5beta-cholestan-26-al + H2O + NAD <-> 3alpha,7alpha-Dihydroxy-5beta-cholestanate + NADH + 2 H+ in the cytosol. 3alpha,7alpha-Dihydroxy-5beta-cholestan-26-al:NAD+ oxidoreductase (EC 1.2.1.3), encoded by sld:T261_0279.
- Adenylylselenate + ATP <-> 3'-Phosphoadenylylselenate + ADP + H+ in the cytosol. ATP:adenylylsulfate 3'-phosphotransferase (EC 2.7.1.25), encoded by alus:STSP2_00020 or rpe:RPE_1761 or nio:NITINOP_1277 or kox:KOX_01075 or fpla:A4U99_03100 or sno:Snov_3279 or bju:BJ6T_83700.
- Se-Methylselenocysteine + (5-L-Glutamyl)-peptide <-> 5-L-Glutamyl-Se-methylselenocysteine + Peptide in the cytosol. (5-L-Glutamyl)-Peptide:Se-Methylselenocysteine 5-Glutamyltransferase (EC 2.3.2.2), encoded by kll:BJF97_26965 or bph:Bphy_4543.
- Leukotriene C4 + H2O <-> LTD4 + 2-Aminoglutaric acid in the cytosol. gamma-glutamyltranspeptidase family protein (EC 2.3.2.2), encoded by kll:BJF97_26965 or bph:Bphy_4543.
- 2-Aminoglutaric acid + H+ + L-3-Cyanoalanine -> gamma-Glutamyl-3-aminopropiononitrile + H2O + CO2 in the cytosol. Gamma Glutamyl Beta Aminopropiononitrile Amidohydrolase, encoded by kll:BJF97_26965 or bph:Bphy_4543.
- 2 GTP <-> cdiGMP + 2 PPi + 2 H+ in the cytosol. Pled (EC 2.7.7.65), encoded by cpaf:C6V80_04745 or acp:A2cp1_2585 or masw:AM586_12005 or kie:NCTC12125_01742 or koc:AB185_24500 or tjr:TherJR_1765 or fln:FLA_1421 or arac:E0W69_007880 or kox:KOX_09715 or mbd:MEBOL_005469 or talb:FTW19_03775 or llu:AKJ09_09510 or gur:Gura_0195 or cap:CLDAP_13880 or ark:D6B99_09295 or pgo:FSB84_16470 or mbu:Mbur_2108 or hdn:Hden_0626 or caby:Cabys_1654 or blr:BRLA_c033710 or geo:Geob_2621 or msd:MYSTI_04200 or rgi:RGI145_07785 or afw:Anae109_2257 or swo:Swol_0600 or rhl:LPU83_1686 or acp:A2cp1_2397 or ccx:COCOR_04267 or rle:RL1730 or rpod:E0E05_07375 or amyy:YIM_28115 or abs:AZOBR_100206 or mpy:Mpsy_3013 or sva:SVA_2083 or ecli:ECNIH5_09405 or ppsc:EHS13_20670 or cdrk:B9W14_09790.
- H2O + cdiGMP <-> 5'-Phosphoguanylyl(3'->5')guanosine + H+ in the cytosol. Phosphodiesterase (Misleading) (EC 3.1.4.52), encoded by ecan:CWI88_16815 or elh:ETEC_4447 or lbq:CKQ53_14005 or eun:UMNK88_pEnt24 or ect:ECIAI39_4563 or kre:GWK63_13785 or keu:S101446_02025 or vvm:VVMO6_03635 or esc:Entcl_0775.
- NADP + 6-O-phosphonato-alpha-D-glucopyranose <-> NADPH + H+ + 6-phospho-D-glucono-1-5-lactone in the cytosol. Glucose 6-Phosphate Dehydrogenase (G6P-A) (EC 1.1.1.49), encoded by kox:KOX_23860.
- H2O2 + Methanol -> Formaldehyde + 2 H2O in the cytosol. Methanol Hydrogen Peroxide Oxidoreductase (EC 1.11.1.21, 1.11.1.6, 1.11.1.7), encoded by koc:AB185_15895 or koc:AB185_23975 or koc:AB185_22430.
- Monocarboxylic acid amide + H2O <-> Carboxylic acid + NH3 in the cytosol. Monocarboxylic acid amide amidohydrolase (EC 3.5.1.4), encoded by koc:AB185_32610 or lxl:KDY119_03100 or lagg:B0E33_10030 or mvq:MYVA_1393 or koc:AB185_28430 or koc:AB185_22745.
- H2O + NAD + UDP-glucose -> UDPglucuronate + NADH + 4 H+ in the cytosol. Udp Glucose Nad 6 Oxidoreductase, encoded by kox:KOX_25120 or koe:A225_3877.
- Vitamin K + NADH + H+ <-> Reduced Vitamin K + NAD in the cytosol. NADH:(quinone-acceptor) oxidoreductase (EC 1.6.5.2), encoded by meth:MBMB1_1731 or csb:CLSA_c08550 or kox:KOX_09020 or kox:KOX_16960 or kll:BJF97_04080 or rsp:RSP_3025 or esj:SJ05684_b55300 or bcz:BCE33L3128 or dgi:Desgi_2643 or dat:HRM2_16600 or cvi:CV_0290 or koc:AB185_34205 or pap:PSPA7_5708.
- Base Q + tRNA guanine <-> tRNA queuine + Guanine in the cytosol. tRNA-guanine:queuine tRNA-ribosyltransferase (EC 2.4.2.29), encoded by psf:PSE_3210 or kox:KOX_12525.
- N-Acyl-L-homoserine lactone + H2O <-> N-Acyl-L-homoserine + H+ in the cytosol. N-acyl-L-homoserine-lactone lactonohydrolase (EC 3.1.1.81), encoded by snr:SNOUR_35625 or sdv:BN159_1370.
- 2-Inosose -> D-2,3-Diketo 4-deoxy-epi-inositol + H2O in the cytosol. R05659, encoded by pay:PAU_02715 or kox:KOX_09395 or kox:KOX_20350 or baml:BAM5036_3594.
- O2 + L-Malate -> H2O2 + Oxaloacetate in the cytosol. Malate Oxidase (EC 1.1.3.3), encoded by kom:HR38_19985 or koc:AB185_16035.
- Citrate <-> Acetate + Oxaloacetate in the cytosol. Citrate Oxaloacetate-Lyase (Forming Acetate From The Pro-S Carboxymethyl Group Of Citrate) (EC 4.1.3.6), encoded by kox:KOX_16575 or koc:AB185_31810 or mlac:CP520_03345 or kox:KOX_16585 or koc:AB185_31805 or koe:A225_2161 or kox:KOX_10630.
- H2S2O3 + O-Acetyl-L-serine + trdrd <-> Acetate + H+ + Sulfite + L-Cysteine + trdox in the cytosol. O3-Acetyl-L-serine acetate-lyase (adding hydrogen sulfide) (EC 2.5.1.47, 2.5.1.49), encoded by chel:AL346_18105 or pfla:Pflav_073950 or mgy:MGMSRv2__0393 or koc:AB185_29470 or koc:AB185_15255.
- Citrate (pro-3S)-lyase (thiol form) + ATP + Acetate <-> Citrate (pro-3S)-lyase (acetyl form) + PPi + AMP + H+ in the cytosol. Acetate:citrate-(pro-3S)-lyase(thiol-form) ligase (AMP-forming) (EC 6.2.1.22), encoded by kox:KOX_16570 or koc:AB185_31820.
- Malonate + H+ + Acetyl-ACP <-> Acetate + Malonyl-acyl-carrierprotein- in the cytosol. acetyl-[acyl-carrier-protein]: malonateS-[acyl-carrier-protein]transferase (EC 2.3.1.187), encoded by koe:A225_3201.
- 3 H2O + NADP + H2S <-> NADPH + 5 H+ + Sulfite in the cytosol. Hydrogen Sulfide Nadp Oxidoreductase, encoded by bmyc:DJ92_1849 or rpc:RPC_0660 or koc:AB185_12845 or koc:AB185_12850 or hli:HLI_01900 or gka:GK1409.
- L-Cysteine + O-Succinyl-L-homoserine -> Cystathionine + Succinate + H+ in the cytosol. O-Succinylhomoserine (Thiol)-Lyase (EC 2.5.1.48), encoded by kox:KOX_07310.
- tRNA with a 3' cytidine + CTP <-> tRNA with a 3' CC + PPi + H+ in the cytosol. CTP:tRNA cytidylyltransferase (EC 2.7.7.72), encoded by kox:KOX_03060 or mkc:kam1_162.
- tRNA with a 3' CC + ATP <-> tRNA with a 3' CCA end + PPi + H+ in the cytosol. ATP:tRNA adenylyltransferase (EC 2.7.7.72), encoded by kox:KOX_03060 or mkc:kam1_162.
- ATP + D-Fructose <-> ADP + H+ + D-fructose-6-phosphate in the cytosol. Fructokinase (EC 2.7.1.1, 2.7.1.4), encoded by kom:HR38_04605 or koc:AB185_28720 or kox:KOX_12435 or koc:AB185_20945 or koc:AB185_13170 or vta:A2033.
- 2 S + Protein N6-(octanoyl)lysine + S-Adenosyl-L-methionine <-> L-Methionine + 5'-Deoxyadenosine + H+ + Protein N6-(lipoyl)lysine in the cytosol. Protein N6 Octanoyl Lysine Sulfur Sulfurtransferase, encoded by kox:KOX_14195.
- NAD + 4-(Phosphonooxy)-threonine -> NADH + CO2 + 3-Amino-2-oxopropyl phosphate in the cytosol. 4-(phosphonooxy)threonine:NAD oxidoreductase (EC 1.1.1.262), encoded by bfz:BAU07_08960 or rhj:HZY79_12550 or koe:A225_0848.
- dTDPglucose <-> dTDP-galactose in the cytosol. dTDPglucose 4-epimerase (EC 5.1.3.2), encoded by tce:A3L02_01685 or mtu:Rv0806c or kox:KOX_14785 or achb:DVB37_27135.
- NA 1986 + Pyrroloquinoline-quinone -> PQQH2 + 2-Propyn-1-al in the cytosol. rxn03431 (EC 1.1.2.8), encoded by sus:Acid_3122.
- 2-Propyn-1-al + H2O + NAD <-> Propynoate + NADH + 2 H+ in the cytosol. 2-Propyn-1-al:NAD+ oxidoreductase (EC 1.2.1.3), encoded by sld:T261_0279.
- Citrate <-> Isocitrate in the cytosol. Aconitate Hydratase, Glyoxysome (EC 4.2.1.3), encoded by koc:AB185_23785 or kok:KONIH1_04315 or hyf:DTO96_101282 or koc:AB185_25560 or kox:KOX_11075.
- [Protein]-L-serine + UDP-N-acetylglucosamine <-> [Protein]-3-O-(N-acetyl-D-glucosaminyl)-L-serine + UDP in the cytosol. UDP-N-acetyl-D-glucosamine:protein-O-beta-N-acetyl-D-glucosaminyl transferase (EC 2.4.1.255), encoded by bgm:CAL15_08045 or bph:Bphy_2992 or app:CAP2UW1_1847.
- Aldoxime <-> R-CN + H2O in the cytosol. Acetaldehyde oxime hydro-lyase (EC 4.99.1.5), encoded by noh:G5V57_16060.
- Monocarboxylic acid amide <-> H2O + R-CN in the cytosol. Monocarboxylic acid amide hydro-lyase (EC 4.2.1.84), encoded by koe:A225_2967.
- tRNA containing cnm5s2U + H2O + O2 <-> tRNA containing 5-aminomethyl-2-thiouridine + H2O2 + Glyoxalate in the cytosol. tRNA containing 5-carboxymethylaminomethyl-2-thiouridine:oxygenoxidoreductase (EC 1.5.3.-), encoded by koc:AB185_15505.
- tRNA containing 5-aminomethyl-2-thiouridine + S-Adenosyl-L-methionine <-> tRNA containing 5-methylaminomethyl-2-thiouridylate + S-Adenosyl-homocysteine + H+ in the cytosol. S-adenosyl-L-methionine:tRNA 5-methylaminomethyl-2-thiouridinemethyltransferase (EC 2.1.1.61), encoded by koc:AB185_15505.
- 2 S-Adenosyl-L-methionine + Cobalt-precorrin 6B <-> Cobalt-precorrin 8 + CO2 + 2 S-Adenosyl-homocysteine + H+ in the cytosol. precorrin-6Y C5,15-methyltransferase (decarboxylating) (EC 2.1.1.132), encoded by kom:HR38_27545 or koc:AB185_12545.
- 3 S-Adenosyl-L-methionine + Glycine <-> 3 S-Adenosyl-homocysteine + 3 H+ + BET in the cytosol. Glycine/Sarcosine/Dimethylglycine N-Methyltransferase (EC 2.1.1.162), no gene assigned.
- O2 + 2 Menaquinol <-> 2 H2O + 2 mql7 in the cytosol. menaquinol:O2 oxidoreductase (H+-transporting) (EC 1.10.3.12), encoded by pvo:PVOR_12300 or kyr:CVV65_10440 or anx:ACH33_00660.
- NADH + H+ + Oxidized glutathione <-> NAD + 2 GSH in the cytosol. glutathione-disulfide reductase (EC 1.8.1.7), encoded by koy:J415_13190 or koc:AB185_08575.
- ATP + N-Acetyl-beta-D-glucosamine <-> 2-acetamido-2-deoxy-1-O-phosphonato-alpha-D-glucopyranose + ADP + H+ in the cytosol. ATP:N-acetyl-D-glucosamine 1-phosphotransferase (EC 2.7.1.162), encoded by mbas:ALGA_0544 or sino:SS05631_c38080.
- tRNA uridine + C15812 + ATP <-> tRNA containing s2U + C15811 + PPi + AMP in the cytosol. [enzyme]-S-sulfanylcysteine:tRNA-uridine sulfurtransferase(ATP-hydrolysing) (EC 2.8.1.4), encoded by kox:KOX_17545 or rxy:Rxyl_1354.
- Se-Adenosylselenohomocysteine + H2O <-> Selenohomocysteine + Adenosine in the cytosol. Se-Adenosylselenohomocysteine hydrolase (EC 3.3.1.1), encoded by kom:HR38_22945.
- L-Serine + Selenohomocysteine <-> H2O + Selenocystathionine in the cytosol. L-Serine hydro-lyase (adding homocysteine) (EC 4.2.1.22), encoded by kll:BJF97_25020.
- Selenocystathionine + H2O <-> NH3 + 2-Oxobutyrate + Selenocysteine in the cytosol. Selenocystathionine Lysteine-lyase (deaminating) (EC 4.4.1.1), encoded by koc:AB185_10990 or koc:AB185_19465.
- L-2-Amino-4-(hydroxymethylphosphinyl)butanoate + Acetyl-CoA <-> N-Acetylphinothricin + CoA + H+ in the cytosol. acetyl-CoA:phosphinothricin N-acetyltransferase (EC 2.3.1.183), encoded by svc:STVA_27230 or strc:AA958_19955.
- H2O + ATP + Selenomethionine <-> Se-Adenosylselenomethionine + Phosphate + PPi + H+ in the cytosol. Atp:L-Selenomethione S-Adenosyltransferase (EC 2.5.1.6), encoded by kox:KOX_02650.
- Cyanoglycoside + H2O <-> Cyanohydrin + D-Glucose in the cytosol. Cyanoglycoside glucohydrolase (EC 3.2.1.21), encoded by lxy:O159_27230 or koc:AB185_18390 or edl:AAZ33_15250 or kox:KOX_25615 or mfol:DXT68_14260 or noa:BKM31_32915 or now:GBF35_11770 or koe:A225_2530.
- Galactose + D-Glucose -> LACT + H2O in the cytosol. B-Galactosidase (EC 3.2.1.108, 3.2.1.23), encoded by fgg:FSB75_17425 or pmw:B2K_29645 or koc:AB185_10565 or sphe:GFH32_12385 or kpnk:BN49_2708 or kom:HR38_19715 or vbh:CMV30_06060 or lrs:PX52LOC_03356.
- 4-Carboxy-4-hydroxy-2-oxoadipate <-> H2O + 4-Carboxy-2-oxo-3-hexenedioate in the cytosol. 4-Carboxy-4-hydroxy-2-oxoadipate hydro-lyase (EC 4.2.1.80), encoded by ebw:BWG_0239 or kok:KONIH1_16715.
- 4-Carboxy-2-oxo-3-hexenedioate <-> 4-Carboxy-2-hydroxyhexa-2,4-dienedioate in the cytosol. 4-Carboxy-2-oxo-3-hexenedioate delta2,delta4-2-oxo,delta3-isomerase (EC 5.3.3.10), encoded by kom:HR38_08765.
- D-Glc-beta-(1->4)-Glc-alpha-1-diphospho-ditrans,octacis-undecaprenol + GDP-mannose <-> D-Man-alpha-(1->3)-D-Glc-beta-(1->4)-D-Glc-alpha-1-diphospho-ditrans,octacis-undecaprenol + GDP in the cytosol. GDP-mannose:D-Glc-beta-(1->4)-Glc-alpha-1-diphospho-ditrans,octacis-undecaprenol 3-alpha-mannosyltransferase (EC 2.4.1.252), encoded by mmb:Mmol_1788.
- H2O + Adenosine 3-5-bisphosphate -> Phosphate + AMP in the cytosol. 3'(2'),5'-BISPHOSPHATE-NUCLEOTIDASE-RXN (EC 3.1.3.7), encoded by kst:KSMBR1_2007 or dal:Dalk_2742 or kom:HR38_07745 or koc:AB185_23845.
- UDP-L-arabinofuranose <-> UDP-L-arabinose in the cytosol. Os03g0599800 protein (EC 5.4.99.30), encoded by kox:KOX_25085.
- NADP + Sorbitol <-> NADPH + H+ + L-Sorbose in the cytosol. D-glucitol:NADP+ oxidoreductase (EC 1.1.1.289), encoded by tpi:TREPR_0133.
- Acyl-[acyl-carrier protein] + NADP <-> trans-2,3-Dehydroacyl-[acyl-carrier protein] + NADPH + H+ in the cytosol. 1.3.1.10-RXN (EC 1.3.1.104, 1.3.1.39), encoded by kox:KOX_18475.
- 2 H+ + 2 Reducedferredoxin <-> 2 Oxidizedferredoxin + H2 in the cytosol. (FeFe)-hydrogenase (EC 1.12.7.2, 1.12.99.-), encoded by emi:Emin_1130 or abi:Aboo_0673 or thg:TCELL_1277.
- 7 H+ + Selenite + 6 Reducedferredoxin <-> 3 H2O + Selenide + 6 Oxidizedferredoxin in the cytosol. Hydrogen-sulfide:ferredoxin oxidoreductase (EC 1.8.7.1), encoded by ppn:Palpr_1617.
- 3 H2O + 3 NADPH + Selenide <-> 3 NADP + 10 H+ + Selenite in the cytosol. Hydrogen selenide:NADP+ oxidoreductase (EC 1.8.1.2), no gene assigned.
- H2O + Melibiose <-> Galactose + ALPHA-D-GLUCOSE in the cytosol. Melibiose Galactohydrolase (Glc-A), encoded by koc:AB185_25665 or koc:AB185_06745.
- Purine + Ribose 1-phosphate -> Nebularine + Phosphate in the cytosol. Purine-Nucleoside:Phosphate Ribosyltransferase (EC 2.4.2.1), encoded by kox:KOX_10320 or cyo:CD187_14930 or apv:Apar_0977.
- Methanamine + H2O + O2 -> NH3 + H2O2 + Formaldehyde in the cytosol. methylamine:oxygen oxidoreductase (deaminating) (copper-containing) (EC 1.4.3.21), encoded by koc:AB185_21610.
- 37 1-4-Dihydroxy-2-naphthoate + 14 Farnesylfarnesylgeraniol <-> 27 CO2 + 14 PPi + 135 H+ + 47 2dmmq7 in the cytosol. R05617_c, encoded by kox:KOX_07270.
- 2-Dehydro-D-galactonate + NADP <-> 2,5-diketo-D-gluconate + NADPH + H+ in the cytosol. 2-dehydro-L-idonate:NADP+ 5-oxidoreductase (EC 1.1.1.274), encoded by mim:AKG07_07290 or koc:AB185_10890 or halr:EFA46_003105.
- H+ + 5 PRPP + 3 Quinolinate -> 6 PPi + 13 CO + 3 Nicotinate ribonucleotide in the cytosol. Nicotinate Nucleotide Pyrophosphate Phosphoribosyltransferase Carboxylating, encoded by koc:AB185_31430.
- 3-Oxo-2-methylpropanoate + NAD + CoA <-> NADH + CO2 + Propionyl-CoA in the cytosol. 2-Methyl-3-oxopropanoate:NAD+ oxidoreductase (CoA-propanoylating) (EC 1.2.1.27), encoded by kox:KOX_09140 or koe:A225_0548.
- Starch <-> Dextrin in the cytosol. Alpha-Amylase, Amy3, Putative / 1,4-Alpha-D-Glucan Glucanohydrolase, Putative (EC 3.2.1.1), encoded by koc:AB185_19655 or kll:BJF97_27820 or koc:AB185_17495.
- H2O + 2 NAD + L-Histidinol <-> 2 NADH + 3 H+ + L-Histidine in the cytosol. Histidinol dehydrogenase (EC 1.1.1.23), encoded by kom:HR38_23125 or bcv:Bcav_2396.
- NAD + Dihydrolipoamide <-> NADH + H+ + Lipoamide in the cytosol. Dihydrolipoamide Dehydrogenase (EC 1.8.1.4), encoded by kox:KOX_11055.
- Lipoamide + Pyruvate + H+ -> CO2 + S-Acetyldihydrolipoamide in the cytosol. PYRUVATEDECARB-RXN (EC 1.2.4.1), encoded by kox:KOX_11045.
- H+ + 3-Methyl-2-oxobutanoate + Lipoamide -> S-(2-Methylpropionyl)-dihydrolipoamide + CO2 in the cytosol. 3-Methyl-2-Oxobutanoate:Lipoamide Oxidoreductase(Decarboxylating And Acceptor-2-Methylpropanoylating) (EC 1.2.4.4), encoded by sta:STHERM_c19760.
- 2-Oxo-3-methylvalerate + H+ + Lipoamide <-> S-(2-Methylbutanoyl)-dihydrolipoamide + CO2 in the cytosol. 2-oxoisovalerate dehydrogenase, putative / 3-methyl-2-oxobutanoate dehydrogenase, putative / branched-chain alpha-keto acid dehydrogenase E1 alpha subunit, putative (EC 1.2.4.4), encoded by sta:STHERM_c19760.
- NADH + FAD + H+ <-> NAD + FADH2 in the cytosol. Fadh2:Nad+ Oxidoreductase (EC 1.5.1.37), encoded by kox:KOX_10010.
- H+ + Tartrate -> CO2 + Glycerate in the cytosol. (R,R)-Tartrate Carboxy-Lyase (D-Glycerate-Forming) (EC 4.1.1.73), encoded by koe:A225_2229.
- kdo2-lipid a + Undecaprenyl phosphate alpha-L-Ara4N <-> alpha-Kdo-(2->4)-alpha-Kdo-(2->6)-[4-P-L-Ara4N]-lipid A + (2Z,6Z,10Z,14Z,18Z,22Z,26Z,30Z,34E,38E)-3,7,11,15,19,23,27,31,35,39,43-undecamethyltetratetraconta-2,6,10,14,18,22,26,30,34,38,42-undecaen-1-yl phosphate in the cytosol. 4-amino-4-deoxy-alpha-L-arabinopyranosyl ditrans,octacis-undecaprenyl phosphate:KDO2-lipid A 4-amino-4-deoxy-alpha-L-arabinopyranosyltransferase (EC 2.4.2.43), encoded by koe:A225_5479.
- (2Z,6Z,10Z,14Z,18Z,22Z,26Z,30Z,34E,38E)-3,7,11,15,19,23,27,31,35,39,43-undecamethyltetratetraconta-2,6,10,14,18,22,26,30,34,38,42-undecaen-1-yl phosphate + UDP-glucose <-> alpha-D-Glucopyranosyl-diphospho-ditrans,octacis-undecaprenol + UMP in the cytosol. UDP-glucose:ditrans,octacis-undecaprenyl-phosphate glucose phosphotransferase (EC 2.7.8.31), encoded by bxy:BXY_01710 or psd:DSC_07625.
- Lipid IV(A) + Undecaprenyl phosphate alpha-L-Ara4N <-> Lipid IIA + (2Z,6Z,10Z,14Z,18Z,22Z,26Z,30Z,34E,38E)-3,7,11,15,19,23,27,31,35,39,43-undecamethyltetratetraconta-2,6,10,14,18,22,26,30,34,38,42-undecaen-1-yl phosphate in the cytosol. Undecaprenyl Phosphate-Alpha-L-Ara4N Transferase (EC 2.4.2.43), encoded by koe:A225_5479.
- kdo2-lipid iva + Undecaprenyl phosphate alpha-L-Ara4N <-> 4'-alpha-L-Ara4N-alpha-KDO-(2->4)-alpha-KDO-(2->6)-lipid IVA + (2Z,6Z,10Z,14Z,18Z,22Z,26Z,30Z,34E,38E)-3,7,11,15,19,23,27,31,35,39,43-undecamethyltetratetraconta-2,6,10,14,18,22,26,30,34,38,42-undecaen-1-yl phosphate in the cytosol. Undecaprenyl Phosphate-Alpha-L-Ara4N Transferase (EC 2.4.2.43), encoded by koe:A225_5479.
- CDP-1,2-ditetradecanoylglycerol + H2O <-> 1,2-ditetradecanoyl-sn-glycerol 3-phosphate + CMP + H+ in the cytosol. CDP-Diacylglycerol pyrophostatase (n-C14:0) (EC 3.6.1.26), no gene assigned.
- 1-tetradecanoyl-sn-glycerol 3-phosphate + H+ + Myristoyl-ACP <-> 1,2-ditetradecanoyl-sn-glycerol 3-phosphate + ACP in the cytosol. 1-tetradecanoyl-sn-glycerol 3-phosphate O-acyltransferase (n-C14:0) (EC 2.3.1.51), no gene assigned.
- Glycerol-3-phosphate + Myristoyl-ACP <-> ACP + 1-tetradecanoyl-sn-glycerol 3-phosphate in the cytosol. glycerol-3-phosphate acyltransferase (C14:0) (EC 2.3.1.15), no gene assigned.
- ATP + 1,2-Diacyl-sn-glycerol ditetradecanoyl <-> ADP + 1,2-ditetradecanoyl-sn-glycerol 3-phosphate in the cytosol. diacylglycerol kinase (n-C14:0) (EC 2.7.1.107), no gene assigned.
- 2 Choline + O2 -> 2 Betaine aldehyde + 2 H2O in the cytosol. Choline:oxygen 1-oxidoreductase (EC 1.1.3.17), no gene assigned.
- 1,2-Diacyl-sn-glycerol ditetradecanoyl + UDP-glucose <-> Monoglucosyl-1,2 dimyristoylglycerol + UDP in the cytosol. myristoyl-UDP-glucosyltransferase (monoglucosyl), no gene assigned.
- UDP-glucose + Monoglucosyl-1,2 dimyristoylglycerol <-> Diglucosyl-1,2 dimyristoylglycerol + UDP in the cytosol. myristoyl-UDP-glucosyltransferase (diglucosyl), no gene assigned.
- 0.005 Phosphatidylglycerophosphate ditetradecanoyl + 0.005 Phosphatidylglycerophosphate dihexadecanoyl + 0.005 Phosphatidylglycerol dioctadecanoyl + 0.005 Diglucosyl-1,2 dipalmitoylglycerol + 0.005 Diglucosyl-1,2 dimyristoylglycerol + 0.005 Monoglucosyl-1,2 dipalmitoylglycerol + 0.005 Monoglucosyl-1,2 dimyristoylglycerol -> Lipid in the cytosol. Lipid composition, no gene assigned.
- 1,2-Diacyl-sn-glycerol dihexadecanoyl + ATP <-> 1,2-dihexadecanoyl-sn-glycerol 3-phosphate + ADP in the cytosol. diacylglycerol kinase (n-C16:0) (EC 2.7.1.107), no gene assigned.
- CDP-1,2-dihexadecanoylglycerol + H2O <-> CMP + H+ + 1,2-dihexadecanoyl-sn-glycerol 3-phosphate in the cytosol. CDP-Diacylglycerol pyrophostatase (n-C16:0) (EC 3.6.1.26), no gene assigned.
- Palmitoyl-CoA + 1-hexadecanoyl-sn-glycerol 3-phosphate <-> CoA + 1,2-dihexadecanoyl-sn-glycerol 3-phosphate in the cytosol. palmitoyl-1-acylglycerol-3-phosphate O-acyltransferase (EC 2.3.1.51), no gene assigned.
- 2 K+ [extracellular] + 3 Na+ [extracellular] + H2O [extracellular] + ATP [cytosol] <-> ADP [cytosol] + Phosphate [cytosol] + H+ [cytosol] + 2 K+ [cytosol] + 3 Na+ [cytosol]. Sodium Pump (EC 3.6.3.9, 7.2.2.l), no gene assigned.
- dATP + 0.5 dCTP + TTP + 0.5 dGTP + 4 ATP + H2O -> DNA replication + 4 ADP + 4 Phosphate + PPi in the cytosol. DNA replication, no gene assigned.
- UDP-glucose + 1,2-Diacyl-sn-glycerol dihexadecanoyl <-> UDP + Monoglucosyl-1,2 dipalmitoylglycerol in the cytosol. palmitoyl-UDP-glucosyltransferase (monoglucosyl), no gene assigned.
- Monoglucosyl-1,2 dipalmitoylglycerol + UDP-glucose <-> Diglucosyl-1,2 dipalmitoylglycerol + UDP in the cytosol. palmitoyl-UDP-glucosyltransferase (diglucosyl), no gene assigned.
- 0.5 CTP + 0.5 UTP + 2 ATP + 0.5 GTP + H2O -> RNA transcription + 2 ADP + 2 Phosphate + PPi in the cytosol. RNA transcription, no gene assigned.
- 4 Cytochrome c2+ + O2 + 4 H+ <-> 4 Cytochrome c3+ + 2 H2O in the cytosol. Cytochrome C Oxidase (EC 1.7.2.1, 1.9.3.1), encoded by hhy:Halhy_4875.
- Nitrite + H2O + 2 Cytochrome c3+ <-> Nitrate + 3 H+ + 2 Cytochrome c2+ in the cytosol. Nitrite:(acceptor) oxidoreductase (EC 1.7.99.4), encoded by koe:A225_3504 or kox:KOX_23065 or koe:A225_2868 or kox:KOX_23080 or sec:SCH_1578 or kok:KONIH1_14065 or koy:J415_17635 or koc:AB185_18740 or csz:CSSP291_07365.
- Carboxybiotin-carboxyl-carrier protein + Acetyl-CoA <-> Malonyl-CoA + Holo-[carboxylase] in the cytosol. Acetyl-Coa Carboxylase (Biotin-Dependent) (EC 6.4.1.2), encoded by ebf:D782_1347 or kox:KOX_11525 or pay:PAU_01453.
- 16 NADPH + Acetyl-CoA + 23 H+ + 8 Malonyl-CoA -> 7 H2O + 16 NADP + 9 CoA + 8 CO2 + ocdca in the cytosol. B-Ketoacyl Synthetase (Octadecanoate), no gene assigned.
- H2O + 1,2-dioctadecanoyl-sn-glycerol 3-phosphate <-> ocdca + 2-octadecanoyl-sn-glycerol 3-phosphate + H+ in the cytosol. Phospholipase A1 (phosphatidate, n-C18:0) (periplasm) (EC 3.1.1.32), no gene assigned.
- H2O + 2-octadecanoyl-sn-glycerol 3-phosphate <-> 2 H+ + Glycerol-3-phosphate + ocdca in the cytosol. Lysophospholipase L2 (2-acylglycerophosphotidate, n-C18:0) (EC 3.1.1.5), no gene assigned.
- CDP-1,2-dihexadecanoylglycerol + Glycerol-3-phosphate <-> Phosphatidylglycerophosphate dihexadecanoyl + CMP in the cytosol. Phosphatidylglycerol synthase (n-C16:0) (EC 2.7.8.5), no gene assigned.
- H+ + Glycerol-3-phosphate + Palmitoyl-CoA <-> 1-hexadecanoyl-sn-glycerol 3-phosphate + CoA in the cytosol. Glycerol-3-Phosphate: Acyl-Coa Acyltransferase (16:0) (EC 2.3.1.15), no gene assigned.
- Glycerol-3-phosphate + CDP-1,2-ditetradecanoylglycerol <-> Phosphatidylglycerophosphate ditetradecanoyl + CMP in the cytosol. Phosphatidylglycerol synthase (n-C14:0) (EC 2.7.8.5), no gene assigned.
- 14 NADPH + Acetyl-CoA + 20 H+ + 7 Malonyl-CoA -> 6 H2O + 14 NADP + 8 CoA + 7 CO2 + Palmitate in the cytosol. B-Ketoacyl Synthetase (Palmitate, N-C16:0), no gene assigned.
- ATP + H2CO3 + Holo-[carboxylase] <-> ADP + Phosphate + H+ + Carboxybiotin-carboxyl-carrier protein in the cytosol. biotin carboxylase (EC 6.3.4.14), encoded by kox:KOX_04115.
- NADH + 2 H+ + Riboflavin <-> Reduced riboflavin + NAD in the cytosol. Reduced-Riboflavin:Nad+ Oxidoreductase (EC 1.5.1.30, 1.5.1.41), encoded by kox:KOX_07820 or kox:KOX_10010.
- Reduced riboflavin + NADP <-> NADPH + 2 H+ + Riboflavin in the cytosol. reduced-riboflavin:NADP+ oxidoreductase (EC 1.5.1.30, 1.5.1.41), encoded by kox:KOX_07820.
- 0.005 Mn2+ + 0.005 Na+ + 0.005 Ca2+ + 0.005 K+ + 0.005 BIOT + 0.005 PAN + 0.005 Pyridoxol + 0.005 Folate + 0.005 Nicotinamide + 0.005 ABEE + 0.005 Riboflavin + 0.005 Thiamin + 0.005 Co2+ + 0.005 Mg + 0.005 Fe2+ + 0.005 Cl- + 0.005 Acetyl-CoA + 0.0005 CoA + 0.0005 FAD + 0.005 NAD + 0.005 NADH + 0.005 NADP + 0.005 NADPH + 0.005 ATP + 0.005 ADP + 0.5 Phosphate + 0.005 PPi + 0.005 GTP + 0.005 GDP -> Cofactor Pool in the cytosol. Cofactor Pool, no gene assigned.
- cardiolipin tetraoctadecanoyl + H2O <-> 1,2-dioctadecanoyl-sn-glycerol 3-phosphate + Phosphatidylglycerol dioctadecanoyl in the cytosol. cardiolipin hydrolase (periplasm, n-C18:0), no gene assigned.
- 2 Phosphatidylglycerol dioctadecanoyl <-> Glycerol + cardiolipin tetraoctadecanoyl in the cytosol. cardiolipin synthase (periplasmic, n-C18:0), no gene assigned.

Genes: sld:T261_0279, koc:AB185_06330, koe:A225_5759, rub:GBA63_11955, kox:KOX_10870, koe:A225_3353, kom:HR38_09595, kox:KOX_06425, kox:KOX_07450, kox:KOX_16295, pecq:AD017_30410, asm:MOUSESFB_0218, kox:KOX_26930, cvc:BKX93_19480, tmo:TMO_c0251, cpo:COPRO5265_1143, bal:BACI_c52250, bsl:A7A1_0839, kox:KOX_01555, koe:A225_0437, tao:THIAE_07100, cth:Cthe_0605, roc:HF520_02550, jeh:EJN90_06415, kox:KOX_25655, koc:AB185_12280, kom:HR38_26840, koy:J415_22355, koc:AB185_11660, sry:M621_16230, kox:KOX_06100, kox:KOX_18215, kom:HR38_26755, koc:AB185_33330, kox:KOX_27145, koc:AB185_19900, sof:NCTC11214_02786, kox:KOX_13335, rpb:RPB_0946, trb:HB776_05105, reh:H16_B1699, ret:RHE_CH00460, koc:AB185_06630, reh:H16_B0517, hhy:Halhy_4875, alus:STSP2_00020, rpe:RPE_1761, nio:NITINOP_1277, kox:KOX_01075, fpla:A4U99_03100, sno:Snov_3279, bju:BJ6T_83700, kll:BJF97_26965, bph:Bphy_4543, cpaf:C6V80_04745, acp:A2cp1_2585, masw:AM586_12005, kie:NCTC12125_01742, koc:AB185_24500, tjr:TherJR_1765, fln:FLA_1421, arac:E0W69_007880, kox:KOX_09715, mbd:MEBOL_005469, talb:FTW19_03775, llu:AKJ09_09510, gur:Gura_0195, cap:CLDAP_13880, ark:D6B99_09295, pgo:FSB84_16470, mbu:Mbur_2108, hdn:Hden_0626, caby:Cabys_1654, blr:BRLA_c033710, geo:Geob_2621, msd:MYSTI_04200, rgi:RGI145_07785, afw:Anae109_2257, swo:Swol_0600, rhl:LPU83_1686, acp:A2cp1_2397, ccx:COCOR_04267, rle:RL1730, rpod:E0E05_07375, amyy:YIM_28115, abs:AZOBR_100206, mpy:Mpsy_3013, sva:SVA_2083, ecli:ECNIH5_09405, ppsc:EHS13_20670, cdrk:B9W14_09790, kox:KOX_23860, koe:A225_3504, kox:KOX_23065, koe:A225_2868, kox:KOX_23080, sec:SCH_1578, kok:KONIH1_14065, koy:J415_17635, koc:AB185_18740, csz:CSSP291_07365, bxy:BXY_01710, psd:DSC_07625, koc:AB185_15895, koc:AB185_23975, koc:AB185_22430, koc:AB185_32610, lxl:KDY119_03100, lagg:B0E33_10030, mvq:MYVA_1393, koc:AB185_28430, koc:AB185_22745, kox:KOX_25120, koe:A225_3877, meth:MBMB1_1731, csb:CLSA_c08550, kox:KOX_09020, kox:KOX_16960, kll:BJF97_04080, rsp:RSP_3025, esj:SJ05684_b55300, bcz:BCE33L3128, dgi:Desgi_2643, dat:HRM2_16600, cvi:CV_0290, koc:AB185_34205, pap:PSPA7_5708, psf:PSE_3210, kox:KOX_12525, snr:SNOUR_35625, sdv:BN159_1370, pay:PAU_02715, kox:KOX_09395, kox:KOX_20350, baml:BAM5036_3594, kom:HR38_19985, koc:AB185_16035, kox:KOX_03060, mkc:kam1_162, kom:HR38_04605, koc:AB185_28720, kox:KOX_12435, koc:AB185_20945, koc:AB185_13170, vta:A2033, kox:KOX_14195, bfz:BAU07_08960, rhj:HZY79_12550, koe:A225_0848, kox:KOX_07310, chel:AL346_18105, pfla:Pflav_073950, mgy:MGMSRv2__0393, koc:AB185_29470, koc:AB185_15255, tce:A3L02_01685, mtu:Rv0806c, kox:KOX_14785, achb:DVB37_27135, sus:Acid_3122, kox:KOX_16575, koc:AB185_31810, mlac:CP520_03345, kox:KOX_16585, koc:AB185_31805, koe:A225_2161, kox:KOX_10630, koc:AB185_23785, kok:KONIH1_04315, hyf:DTO96_101282, koc:AB185_25560, kox:KOX_11075, bgm:CAL15_08045, bph:Bphy_2992, app:CAP2UW1_1847, bmyc:DJ92_1849, rpc:RPC_0660, koc:AB185_12845, koc:AB185_12850, hli:HLI_01900, gka:GK1409, kox:KOX_16570, koc:AB185_31820, noh:G5V57_16060, koc:AB185_15505, koe:A225_2967, pvo:PVOR_12300, kyr:CVV65_10440, anx:ACH33_00660, fgg:FSB75_17425, pmw:B2K_29645, koc:AB185_10565, sphe:GFH32_12385, kpnk:BN49_2708, kom:HR38_19715, vbh:CMV30_06060, lrs:PX52LOC_03356, csh:Closa_3647, kom:HR38_08765, ecan:CWI88_16815, elh:ETEC_4447, lbq:CKQ53_14005, eun:UMNK88_pEnt24, ect:ECIAI39_4563, kre:GWK63_13785, keu:S101446_02025, vvm:VVMO6_03635, esc:Entcl_0775, koy:J415_13190, koc:AB185_08575, mbas:ALGA_0544, sino:SS05631_c38080, ebf:D782_1347, kox:KOX_11525, pay:PAU_01453, kox:KOX_17545, rxy:Rxyl_1354, koc:AB185_10990, koc:AB185_19465, kom:HR38_22945, svc:STVA_27230, strc:AA958_19955, kox:KOX_02650, lxy:O159_27230, koc:AB185_18390, edl:AAZ33_15250, kox:KOX_25615, mfol:DXT68_14260, noa:BKM31_32915, now:GBF35_11770, koe:A225_2530, ebw:BWG_0239, kok:KONIH1_16715, koe:A225_3201, kox:KOX_11045, mmb:Mmol_1788, kst:KSMBR1_2007, dal:Dalk_2742, kom:HR38_07745, koc:AB185_23845, ppn:Palpr_1617, kox:KOX_25085, tpi:TREPR_0133, kox:KOX_18475, kox:KOX_07820, kox:KOX_10010, kll:BJF97_25020, emi:Emin_1130, abi:Aboo_0673, thg:TCELL_1277, sta:STHERM_c19760, koc:AB185_25665, koc:AB185_06745, kox:KOX_10320, cyo:CD187_14930, apv:Apar_0977, koc:AB185_21610, kox:KOX_07270, mim:AKG07_07290, koc:AB185_10890, halr:EFA46_003105, kox:KOX_04115, koc:AB185_31430, kox:KOX_09140, koe:A225_0548, koc:AB185_19655, kll:BJF97_27820, koc:AB185_17495, kom:HR38_23125, bcv:Bcav_2396, kox:KOX_11055, koe:A225_2229, kom:HR38_27545, koc:AB185_12545, koe:A225_5479